Tetracycline biosynthesis in Staphylococcus aureus (strain bovine RF122 / ET3-1)
Subsystem of Path2Models BMID000000140216, a genome-scale metabolic model of Staphylococcus aureus (strain bovine RF122 / ET3-1). It holds 1 reaction and 6 genes.
The model assigns no subsystems; reactions are grouped by the KEGG pathway of their KEGG reaction, so a group may be only a fragment of its pathway. Arrows are two-way because the pipeline did not curate directions.

- H(+) + malonyl-CoA(5-) + ADP + phosphate <-> acetyl-CoA(4-) + ATP + bicarbonate in the intracellular. Acetyl-CoA:carbon-dioxide ligase (ADP-forming) (EC 6.4.1.2), encoded by SAB1399c or SAB1400c or SAB1477c or SAB1478c or SAB1558c or SAB1559c.